Leptolyngbya_sp.O-77 (paromita98/RECONSTRUCTION-OF-GENOME-SCALE-METABOLIC-MODEL): glycine betaine degradation III
Organism: an organism or community that the file does not name
5 reactions and 2 genes.

reaction | equation | compartment | EC | gene rule | PMID
L-serine ammonia-lyase | L-Serine → Pyruvate + NH3 | cytosol | 4.3.1.19, 4.2.1.16 | NZ_AP017367_1_126402_125455 | -
L-Serine hydro-lyase (deaminating) | L-Serine ⇌ H2O + Dehydroalanine | cytosol | 4.3.1.17, 4.2.1.13 | NZ_AP017367_1_126402_125455 | -
2-Aminoacrylate aminohydrolase | H2O + Dehydroalanine → Pyruvate + NH3 | cytosol | 4.3.1.17, 4.2.1.13 | NZ_AP017367_1_126402_125455 | -
5,10-Methylenetetrahydrofolate:glycine hydroxymethyltransferase | H2O + Glycine + 5-10-Methylenetetrahydrofolate ⇌ L-Serine + Tetrahydrofolate | cytosol | 2.1.2.1 | NZ_AP017367_1_1341580_1342857 | -
5,10-methylenetetrahydromethanopterin:glycine hydroxymethyltransferase | L-Serine + H4MPT → H2O + Glycine + 5,10-Methylenetetrahydromethanopterin | cytosol | 2.1.2.1 | NZ_AP017367_1_1341580_1342857 | - Closed in the default model.